Cardiolipin Biosynthesis CL(i-12:0/i-18:0/i-19:0/a-21:0) (SMP0053239, PW054147)

Organism: Homo sapiens
Category: Disease

Summary:
Cardiolipin (CL) is an important component of the inner mitochondrial membrane where it constitutes about 20% of the total lipid composition. It is essential for the optimal function of numerous enzymes that are involved in mitochondrial energy metabolism. (Wikipedia) Cardiolipin biosynthesis occurs mainly in the mitochondria, but there also exists an alternative synthesis route for CDP-diacylglycerol that takes place in the endoplasmic reticulum. This second route may supplement this pathway. All membrane-localized enzymes are coloured dark green in the image. First, dihydroxyacetone phosphate (or glycerone phosphate) from glycolysis is used by the cytosolic enzyme glycerol-3-phosphate dehydrogenase [NAD(+)] to synthesize sn-glycerol 3-phosphate. Second, the mitochondrial outer membrane enzyme glycerol-3-phosphate acyltransferase esterifies an acyl-group to the sn-1 position of sn-glycerol 3-phosphate to form 1-acyl-sn-glycerol 3-phosphate (lysophosphatidic acid or LPA). Third, the enzyme 1-acyl-sn-glycerol-3-phosphate acyltransferase converts LPA into phosphatidic acid (PA or 1,2-diacyl-sn-glycerol 3-phosphate) by esterifying an acyl-group to the sn-2 position of the glycerol backbone. PA is then transferred to the inner mitochondrial membrane to continue cardiolipin synthesis. Fourth, magnesium-dependent phosphatidate cytidylyltransferase catalyzes the conversion of PA into CDP-diacylglycerol. Fifth, CDP-diacylglycerol--glycerol-3-phosphate 3-phosphatidyltransferase synthesizes phosphatidylglycerophosphate (PGP). Sixth, phosphatidylglycerophosphatase and protein-tyrosine phosphatase dephosphorylates PGP to form phosphatidylglycerol (PG). Last, cardiolipin synthase catalyzes the synthesis of cardiolipin by transferring a phosphatidyl group from a second CDP-diacylglycerol to PG. It requires a divalent metal cation cofactor. Newly synthesized cardiolipins undergo remodeling, a process carried out by the enzyme tafazzin. A mutated tafazzin gene disrupts this post-synthetic remodeling and causes Barth syndrome (BTHS), an X-linked human disease (PMID: 16973164). BTHS patients seem to lack acyl specificity and consequently, many potential cardiolipin species can exist (PMID: 16226238).

Proteins:
Phosphatidate cytidylyltransferase 2 (CDS2, O95674); Cardiolipin synthase (CRLS1, Q9UJA2); CDP-diacylglycerol--glycerol-3-phosphate 3-phosphatidyltransferase, mitochondrial (PGS1, Q32NB8); Glycerol-3-phosphate acyltransferase 1, mitochondrial (GPAM, Q9HCL2); Glycerol-3-phosphate dehydrogenase [NAD(+)], cytoplasmic (GPD1, P21695); Phosphatidylglycerophosphatase and protein-tyrosine phosphatase 1 (PTPMT1, Q8WUK0); 1-acyl-sn-glycerol-3-phosphate acyltransferase epsilon (AGPAT5, Q9NUQ2)

Metabolites:
CDP-DG(i-12:0/i-18:0); CDP-DG(i-19:0/a-21:0); CL(i-12:0/i-18:0/i-19:0/a-21:0); Coenzyme A; Cytidine monophosphate; Cytidine triphosphate; Dihydroxyacetone phosphate; Glycerol 3-phosphate; Hydrogen Ion; Isododecanoyl-CoA; Isooctadecanoyl-CoA; LPA(i-12:0/0:0); NAD; NADH; PA(i-12:0/i-18:0); PG(i-12:0/i-18:0); PGP(i-12:0/i-18:0); Phosphate; Pyrophosphate; Water

Reactions and transport:
1. NADH + Dihydroxyacetone phosphate + Hydrogen Ion => NAD + Glycerol 3-phosphate; enzyme: Glycerol-3-phosphate dehydrogenase [NAD(+)], cytoplasmic (GPD1)
2. Isododecanoyl-CoA + Glycerol 3-phosphate => Coenzyme A + LPA(i-12:0/0:0); enzyme: Glycerol-3-phosphate acyltransferase 1, mitochondrial (GPAM)
3. LPA(i-12:0/0:0) + Isooctadecanoyl-CoA => Coenzyme A + PA(i-12:0/i-18:0); enzyme: 1-acyl-sn-glycerol-3-phosphate acyltransferase epsilon (AGPAT5)
4. Cytidine triphosphate + PA(i-12:0/i-18:0) => CDP-DG(i-12:0/i-18:0) + Pyrophosphate; enzyme: Phosphatidate cytidylyltransferase 2 (CDS2); EC 2.7.7.41
5. CDP-DG(i-12:0/i-18:0) + Glycerol 3-phosphate => Cytidine monophosphate + PGP(i-12:0/i-18:0); enzyme: CDP-diacylglycerol--glycerol-3-phosphate 3-phosphatidyltransferase, mitochondrial (PGS1); EC 2.7.8.5
6. Water + PGP(i-12:0/i-18:0) => PG(i-12:0/i-18:0) + Phosphate; enzyme: Phosphatidylglycerophosphatase and protein-tyrosine phosphatase 1 (PTPMT1)
7. CDP-DG(i-19:0/a-21:0) + PG(i-12:0/i-18:0) => Cytidine monophosphate + CL(i-12:0/i-18:0/i-19:0/a-21:0); enzyme: Cardiolipin synthase (CRLS1)

Linked pathways:
Glycolysis via Dihydroxyacetone phosphate

References:
PMID 16678169, PMID 21173190, PMID 22409430, PMID 18238778, PMID 16460752, PMID 24549054, PMID 7772607, PMID 14702039, PMID 17974005